One subsystem of Path2Models BMID000000140657, a genome-scale metabolic model of Aeromonas veronii (strain B565): 39 reactions and 85 genes.
The model assigns no subsystems; reactions are grouped by the KEGG pathway of their KEGG reaction, so a group may be only a fragment of its pathway. Arrows are two-way because the pipeline did not curate directions.

1. Acetyl-CoA:acetyl-CoA C-acetyltransferase, EC 2.3.1.16, 2.3.1.9
   CoA + acetoacetyl-CoA(4-) ⇌ 2 acetyl-CoA(4-)  (intracellular)
   Genes: B565_2050

2. acetyl-CoA:enzyme N6-(dihydrolipoyl)lysine S-acetyltransferase, EC 2.3.1.12
   dihydrolipoylprotein + acetyl-CoA(4-) ⇌ CoA + [Dihydrolipoyllysine-residue acetyltransferase] S-acetyldihydrolipoyllysine  (intracellular)
   Genes: B565_0365 or B565_2629 or B565_0364 or B565_0366 or B565_2630 or B565_2631

3. R03270, EC 1.2.4.1
   H(+) + [Dihydrolipoyllysine-residue acetyltransferase] S-acetyldihydrolipoyllysine + Thiamine diphosphate ⇌ 2-Hydroxyethyl-ThPP + Enzyme N6-(lipoyl)lysine  (intracellular)
   Genes: B565_0364 or B565_2630 or B565_2631 or B565_0365 or B565_0366 or B565_2629

4. pyruvate:thiamin diphosphate acetaldehydetransferase (decarboxylating), EC 1.2.4.1, 2.2.1.6, 4.1.1.1
   H(+) + H(+) + pyruvate + Thiamine diphosphate ⇌ CO(2) + 2-Hydroxyethyl-ThPP  (intracellular)
   Genes: B565_0364 or B565_2630 or B565_2631 or B565_3014 or B565_3369 or B565_3370 or B565_3840 or B565_3841 or B565_0365 or B565_0366 or B565_2629 or MetaCyc_GHKF_379_MONOMER or MetaCyc_GHKF_2713_MONOMER or MetaCyc_GHKF_2714_MONOMER

5. ATP:oxaloacetate carboxy-lyase (transphosphorylating;phosphoenolpyruvate-forming), EC 4.1.1.49
   CO(2) + ADP + phosphoenolpyruvate ⇌ ATP + oxaloacetate  (intracellular)
   Genes: B565_0405 or B565_0391 or MetaCyc_GHKF_410_MONOMER or MetaCyc_GHKF_424_MONOMER

6. (S)-malate:NAD+ oxidoreductase, EC 1.1.1.299, 1.1.1.37, 1.1.1.38
   H(+) + NADH(2-) + oxaloacetate ⇌ NAD(+) + (S)-malate  (intracellular)
   Genes: B565_3497

7. (S)-malate hydro-lyase (fumarate-forming), EC 4.2.1.2
   H2O + fumarate(2-) ⇌ (S)-malate  (intracellular)
   Genes: B565_2027 or MetaCyc_GHKF_2097_MONOMER

8. (S)-malate:NAD+ oxidoreductase (decarboxylating), EC 1.1.1.38, 1.1.1.39, 1.1.1.40, 4.1.1.3
   NAD(+) + (S)-malate ⇌ NADH(2-) + CO(2) + pyruvate  (intracellular)
   Genes: B565_1082 or B565_2933 or B565_2964 or B565_0152 or MetaCyc_GHKF_1134_MONOMER or MetaCyc_GHKF_3021_MONOMER or MetaCyc_GHKF_3596_MONOMER

9. phosphate:oxaloacetate carboxy-lyase (adding phosphate;phosphoenolpyruvate-forming), EC 4.1.1.31
   H(+) + oxaloacetate + phosphate ⇌ CO(2) + H2O + phosphoenolpyruvate  (intracellular)
   Genes: B565_0391 or B565_0405

10. (S)-Malate:NADP+ oxidoreductase(oxaloacetate-decarboxylating), EC 1.1.1.38, 1.1.1.39, 1.1.1.40, 4.1.1.3
   CO(2) + pyruvate + NADPH ⇌ NADP(+) + (S)-malate  (intracellular)
   Genes: B565_0152 or MetaCyc_GHKF_1134_MONOMER or MetaCyc_GHKF_3021_MONOMER or MetaCyc_GHKF_3596_MONOMER

11. acetyl-CoA:glyoxylate C-acetyltransferase (thioester-hydrolysing, carboxymethyl-forming), EC 2.3.3.9, 4.1.3.2
   H2O + acetyl-CoA(4-) + glyoxylate ⇌ H(+) + CoA + (S)-malate  (intracellular)
   Genes: B565_2580 or MetaCyc_GHKF_2663_MONOMER

12. (S)-malate:NADP+ oxidoreductase, EC 1.1.1.299, 1.1.1.82
   H(+) + oxaloacetate + NADPH ⇌ NADP(+) + (S)-malate  (intracellular)
   Genes: B565_3497 or MetaCyc_GHKF_1134_MONOMER or MetaCyc_GHKF_3021_MONOMER or MetaCyc_GHKF_3596_MONOMER

13. Acetaldehyde:NADP+ oxidoreductase, EC 1.2.1.3, 1.2.1.4, 1.2.1.5
   H2O + NADP(+) + acetaldehyde ⇌ 2 H(+) + acetate + NADPH  (intracellular)
   Genes: B565_2959

14. Acetaldehyde:NAD+ oxidoreductase, EC 1.17.1.4, 1.2.1.18, 1.2.1.19, 1.2.1.21, 1.2.1.22, 1.2.1.24, 1.2.1.28, 1.2.1.3, 1.2.1.31, 1.2.1.32, 1.2.1.36, 1.2.1.39, 1.2.1.41, 1.2.1.46, 1.2.1.47, 1.2.1.48, 1.2.1.5, 1.2.1.69, 1.2.1.8, 1.5.1.12
   H2O + acetaldehyde + NAD(+) ⇌ 2 H(+) + NADH(2-) + acetate  (intracellular)
   Genes: B565_2959 or MetaCyc_GHKF_3047_MONOMER or MetaCyc_GHKF_3955_MONOMER

15. ATP:acetate phosphotransferase, EC 2.7.2.1, 2.7.2.15
   acetyl phosphate(2-) + ADP ⇌ acetate + ATP  (intracellular)
   Genes: B565_0712 or B565_3347 or MetaCyc_GHKF_1193_MONOMER or MetaCyc_GHKF_3441_MONOMER

16. ATP:acetate adenylyltransferase, EC 6.2.1.1
   H(+) + acetate + ATP ⇌ diphosphate(3-) + acetyl AMP  (intracellular)
   Genes: B565_3237

17. acetyl adenylate:CoA acetyltransferase, EC 6.2.1.1
   H(+) + AMP + acetyl-CoA(4-) ⇌ CoA + acetyl AMP  (intracellular)
   Genes: B565_3237

18. diphosphate:acetate phosphotransferase, EC 2.7.2.12
   acetyl phosphate(2-) + phosphate ⇌ diphosphate(3-) + acetate  (intracellular)
   Genes: B565_0712 or B565_3347

19. Acetyl phosphate phosphohydrolase, EC 3.6.1.7
   H2O + acetyl phosphate(2-) ⇌ H(+) + acetate + phosphate  (intracellular)
   Genes: B565_1896

20. Acetate:CoA ligase (ADP-forming), EC 6.2.1.13
   CoA + acetate + ATP ⇌ acetyl-CoA(4-) + ADP + phosphate  (intracellular)
   Genes: B565_3237

21. acetyl-CoA:3-methyl-2-oxobutanoate C-acetyltransferase (thioester-hydrolysing, carboxymethyl-forming), EC 2.3.3.13, 4.1.3.12
   H2O + acetyl-CoA(4-) + 3-methyl-2-oxobutanoate ⇌ H(+) + CoA + (2S)-2-isopropylmalate(2-)  (intracellular)
   Genes: B565_3375 or MetaCyc_GHKF_3469_MONOMER

22. acetaldehyde:NAD+ oxidoreductase (CoA-acetylating), EC 1.2.1.10
   H(+) + NADH(2-) + acetyl-CoA(4-) ⇌ CoA + acetaldehyde + NAD(+)  (intracellular)
   Genes: B565_1387 or MetaCyc_GHKF_3047_MONOMER or MetaCyc_GHKF_3955_MONOMER

23. enzyme N6-(dihydrolipoyl)lysine:NAD+ oxidoreductase, EC 1.8.1.4
   H(+) + NADH(2-) + Enzyme N6-(lipoyl)lysine ⇌ dihydrolipoylprotein + NAD(+)  (intracellular)
   Genes: B565_0366 or B565_1675 or B565_1676 or B565_0364 or B565_0365 or B565_2629 or B565_2630 or B565_2631

24. (R)-Lactate:NAD+ oxidoreductase, EC 1.1.1.28
   H(+) + NADH(2-) + pyruvate ⇌ (R)-lactate + NAD(+)  (intracellular)
   Genes: B565_0124 or MetaCyc_GHKF_1609_MONOMER

25. (R)-S-Lactoylglutathione hydrolase, EC 3.1.2.6
   H(+) + (R)-lactate + glutathione ⇌ (R)-S-lactoylglutathionate(1-) + H2O  (intracellular)
   Genes: B565_1318 or MetaCyc_GHKF_1373_MONOMER

26. (R)-S-Lactoylglutathione methylglyoxal-lyase (isomerizing), EC 4.4.1.5
   methylglyoxal + glutathione ⇌ (R)-S-lactoylglutathionate(1-)  (intracellular)
   Genes: B565_2546 or MetaCyc_GHKF_683_MONOMER or MetaCyc_GHKF_2615_MONOMER or MetaCyc_GHKF_2628_MONOMER or MetaCyc_GHKF_3045_MONOMER

27. (S)-lactaldehyde:NAD+ oxidoreductase, EC 1.2.1.-, 1.2.1.21, 1.2.1.22
   H2O + (S)-lactaldehyde + NAD(+) ⇌ 2 H(+) + NADH(2-) + (S)-lactate  (intracellular)
   Genes: MetaCyc_GHKF_1680_MONOMER

28. acetyl-CoA:phosphate acetyltransferase, EC 2.3.1.8
   CoA + acetyl phosphate(2-) ⇌ acetyl-CoA(4-) + phosphate  (intracellular)
   Genes: B565_3348 or MetaCyc_GHKF_3442_MONOMER

29. Acetyl-CoA:formate C-acetyltransferase, EC 1.97.1.4, 2.3.1.54
   CoA + pyruvate ⇌ acetyl-CoA(4-) + formate  (intracellular)
   Genes: B565_1142 or B565_1647 or B565_2620 or B565_0364 or B565_0365 or B565_0366 or B565_2629 or B565_2630 or B565_2631 or MetaCyc_GHKF_1194_MONOMER or MetaCyc_GHKF_1708_MONOMER or MetaCyc_GHKF_2703_MONOMER

30. Acetyl-CoA:carbon-dioxide ligase (ADP-forming), EC 6.4.1.2
   H(+) + malonyl-CoA(5-) + ADP + phosphate ⇌ acetyl-CoA(4-) + ATP + bicarbonate  (intracellular)
   Genes: B565_1562 or B565_3039 or B565_3239 or B565_3240

31. Pyruvate:carbon-dioxide ligase (ADP-forming), EC 6.4.1.1
   pyruvate + ATP + bicarbonate ⇌ H(+) + oxaloacetate + ADP + phosphate  (intracellular)
   Genes: MetaCyc_GHKF_3331_MONOMER

32. GTP:oxaloacetate carboxy-lyase (adding GTP;phosphoenolpyruvate-forming), EC 4.1.1.32
   H(+) + oxaloacetate + GTP ⇌ CO(2) + GDP(2-) + phosphoenolpyruvate  (intracellular)
   Genes: B565_0391 or B565_0405 or MetaCyc_GHKF_410_MONOMER or MetaCyc_GHKF_424_MONOMER

33. pyruvate:ferredoxin 2-oxidoreductase (CoA-acetylating), EC 1.2.7.-, 1.2.7.1
   H(+) + CO(2) + reduced ferredoxin + acetyl-CoA(4-) ⇌ CoA + oxidized ferredoxin + pyruvate  (intracellular)
   Genes: B565_0364 or B565_0365 or B565_0366 or B565_1142 or B565_1647 or B565_2620 or B565_2629 or B565_2630 or B565_2631 or B565_0986 or B565_2688

34. ATP:pyruvate 2-O-phosphotransferase, EC 2.7.1.40
   pyruvate + ATP ⇌ H(+) + ADP + phosphoenolpyruvate  (intracellular)
   Genes: B565_1094 or B565_2872 or B565_2372 or B565_1486 or MetaCyc_GHKF_1146_MONOMER or MetaCyc_GHKF_2959_MONOMER

35. ATP:pyruvate,water phosphotransferase, EC 2.7.9.2
   H2O + pyruvate + ATP ⇌ 2 H(+) + AMP + phosphoenolpyruvate + phosphate  (intracellular)
   Genes: B565_1486 or B565_1094 or B565_2872 or MetaCyc_GHKF_1543_MONOMER

36. NTP:pyruvate O2-phosphotransferase, EC 2.7.1.40
   pyruvate + ribonucleoside triphosphate ⇌ ribonucleoside diphosphate + phosphoenolpyruvate  (intracellular)
   Genes: B565_1094 or B565_2872 or B565_1486

37. ITP:oxaloacetate carboxy-lyase (adding ITP; phosphoenolpyruvate-forming), EC 4.1.1.32, 4.1.1.49
   H(+) + CO(2) + phosphoenolpyruvate + IDP ⇌ ITP(3-) + oxaloacetate  (intracellular)
   Genes: B565_0391 or B565_0405

38. diphosphate:oxaloacetate carboxy-lyase (transphosphorylating;phosphoenolpyruvate-forming), EC 4.1.1.38
   CO(2) + phosphoenolpyruvate + phosphate ⇌ diphosphate(3-) + oxaloacetate  (intracellular)
   Genes: MetaCyc_GHKF_410_MONOMER or MetaCyc_GHKF_424_MONOMER

39. Succinate:ubiquinone oxidoreductase, EC 1.3.5.1
   succinate(2-) + Ubiquinone ⇌ Ubiquinol + fumarate(2-)  (intracellular)
   Genes: B565_0948 or B565_0949 or B565_0950 or B565_0951 or B565_1671 or B565_1672 or B565_1673 or B565_1674

Genes: B565_2959, MetaCyc_GHKF_3047_MONOMER, MetaCyc_GHKF_3955_MONOMER, B565_0364, B565_2630, B565_2631, B565_3014, B565_3369, B565_3370, B565_3840, B565_3841, B565_0365, B565_0366, B565_2629, MetaCyc_GHKF_379_MONOMER, MetaCyc_GHKF_2713_MONOMER, MetaCyc_GHKF_2714_MONOMER, B565_1094, B565_2872, B565_2372, B565_1486, MetaCyc_GHKF_1146_MONOMER, MetaCyc_GHKF_2959_MONOMER, B565_1675, B565_1676, B565_0405, B565_0391, MetaCyc_GHKF_410_MONOMER, MetaCyc_GHKF_424_MONOMER, B565_2027, MetaCyc_GHKF_2097_MONOMER, B565_3497, B565_2050, B565_3375, MetaCyc_GHKF_3469_MONOMER, B565_1387, B565_3348, MetaCyc_GHKF_3442_MONOMER, B565_0712, B565_3347, MetaCyc_GHKF_1193_MONOMER, MetaCyc_GHKF_3441_MONOMER, MetaCyc_GHKF_1543_MONOMER, B565_2546, MetaCyc_GHKF_683_MONOMER, MetaCyc_GHKF_2615_MONOMER, MetaCyc_GHKF_2628_MONOMER, MetaCyc_GHKF_3045_MONOMER, B565_0124, MetaCyc_GHKF_1609_MONOMER, B565_1318, MetaCyc_GHKF_1373_MONOMER, B565_1082, B565_2933, B565_2964, B565_0152, MetaCyc_GHKF_1134_MONOMER, MetaCyc_GHKF_3021_MONOMER, MetaCyc_GHKF_3596_MONOMER, B565_1142, B565_1647, B565_2620, MetaCyc_GHKF_1194_MONOMER, MetaCyc_GHKF_1708_MONOMER, MetaCyc_GHKF_2703_MONOMER, B565_2580, MetaCyc_GHKF_2663_MONOMER, B565_3237, B565_1562, B565_3039, B565_3239, B565_3240, B565_1896, B565_0986, B565_2688, B565_0948, B565_0949, B565_0950, B565_0951, B565_1671, B565_1672, B565_1673, B565_1674, MetaCyc_GHKF_3331_MONOMER, MetaCyc_GHKF_1680_MONOMER

Subsystem: Pyruvate metabolism